# Cardiolipin Biosynthesis CL(10:0/a-17:0/i-24:0/a-25:0) (SMP0602262)

Organism: Rattus norvegicus
Category: Metabolite Pathway / Metabolic
Propagated by homology from SMP0180082

## Description
Cardiolipin (CL) is an important component of the inner mitochondrial membrane where it constitutes about 20% of the total lipid composition. It is essential for the optimal function of numerous enzymes that are involved in mitochondrial energy metabolism (Wikipedia). Cardiolipin biosynthesis occurs mainly in the mitochondria, but there also exists an alternative synthesis route for CDP-diacylglycerol that takes place in the endoplasmic reticulum. This second route may supplement this pathway. All membrane-localized enzymes are coloured dark green in the image. First, dihydroxyacetone phosphate (or glycerone phosphate) from glycolysis is used by the cytosolic enzyme glycerol-3-phosphate dehydrogenase [NAD(+)] to synthesize sn-glycerol 3-phosphate. Second, the mitochondrial outer membrane enzyme glycerol-3-phosphate acyltransferase esterifies an acyl-group to the sn-1 position of sn-glycerol 3-phosphate to form 1-acyl-sn-glycerol 3-phosphate (lysophosphatidic acid or LPA). Third, the enzyme 1-acyl-sn-glycerol-3-phosphate acyltransferase converts LPA into phosphatidic acid (PA or 1,2-diacyl-sn-glycerol 3-phosphate) by esterifying an acyl-group to the sn-2 position of the glycerol backbone. PA is then transferred to the inner mitochondrial membrane to continue cardiolipin synthesis. Fourth, magnesium-dependent phosphatidate cytidylyltransferase catalyzes the conversion of PA into CDP-diacylglycerol. Fifth, CDP-diacylglycerol--glycerol-3-phosphate 3-phosphatidyltransferase synthesizes phosphatidylglycerophosphate (PGP). Sixth, phosphatidylglycerophosphatase and protein-tyrosine phosphatase dephosphorylates PGP to form phosphatidylglycerol (PG). Last, cardiolipin synthase catalyzes the synthesis of cardiolipin by transferring a phosphatidyl group from a second CDP-diacylglycerol to PG. It requires a divalent metal cation cofactor.

## References
PMID 15057822, PMID 22673903, PMID 15489334, PMID 15632090